# Biosynthesis of secondary metabolites - Methanosarcina sediminis Mfa9
KEGG pathway msds01110
Organism: Methanosarcina sediminis Mfa9
Projected from a reference pathway through KEGG orthologs, so not all of it need apply to this organism.
Only part of this genome's gene assignments is listed here.
Class: Pathway map

Heme biosynthesis, archaea, siroheme => heme (module M00847, complete in this genome)
1. Siroheme <=> 12,18-Didecarboxysiroheme. Siroheme <=> 12,18-Didecarboxysiroheme + 2 CO2 (R12000, EC 4.1.1.111). Catalysed by siroheme decarboxylase: ahbB (ACSAZK_11960).
2. 12,18-Didecarboxysiroheme <=> Fe-coproporphyrin III (R12001). Catalysed by Fe-coproporphyrin III synthase: ahbC (ACSAZK_15225).
3. Fe-coproporphyrin III <=> Heme. Fe-coproporphyrin III + 2 S-Adenosyl-L-methionine <=> Heme + 2 CO2 + 2 5'-Deoxyadenosine + 2 L-Methionine (R12002, EC 1.3.98.6). Catalysed by AdoMet-dependent heme synthase: ahbD (ACSAZK_11950).

Further reactions
- (S)-3-Hydroxy-3-methylglutaryl-CoA <=> (R)-Mevalonate. (R)-Mevalonate + CoA + 2 NADP+ <=> (S)-3-Hydroxy-3-methylglutaryl-CoA + 2 NADPH + 2 H+ (R02082, EC 1.1.1.34). Catalysed by hydroxymethylglutaryl-CoA reductase (NADPH): hmgA (ACSAZK_15135).
- Pyruvate <=> (S)-2-Acetolactate. (S)-2-Acetolactate + CO2 <=> 2 Pyruvate (R00226, EC 2.2.1.6). Catalysed by acetolactate synthase I/III small subunit: ilvN (ACSAZK_06180).
- 2-Oxobutanoate <=> (S)-2-Aceto-2-hydroxybutanoate. Pyruvate + 2-Oxobutanoate <=> (S)-2-Aceto-2-hydroxybutanoate + CO2 (R08648, EC 2.2.1.6). Catalysed by acetolactate synthase I/III small subunit: ilvN.
- 1-(5-Phospho-D-ribosyl)-ATP <=> Phosphoribosyl-AMP. 1-(5-Phospho-D-ribosyl)-ATP + H2O <=> Phosphoribosyl-AMP + Diphosphate (R04035, EC 3.6.1.31). Catalysed by phosphoribosyl-ATP pyrophosphohydrolase: hisE (ACSAZK_15595).
- 3-(Imidazol-4-yl)-2-oxopropyl phosphate <=> L-Histidinol phosphate. L-Histidinol phosphate + 2-Oxoglutarate <=> 3-(Imidazol-4-yl)-2-oxopropyl phosphate + L-Glutamate (R03243, EC 2.6.1.9). Catalysed by histidinol-phosphate aminotransferase: hisC (ACSAZK_10535).
- L-Histidinol <=> L-Histidinal. L-Histidinol + NAD+ <=> L-Histidinal + NADH + H+ (R03012, EC 1.1.1.23). Catalysed by histidinol dehydrogenase: hisD (ACSAZK_14720).
- L-Histidinal <=> L-Histidine. L-Histidinal + H2O + NAD+ <=> L-Histidine + NADH + H+ (R01163, EC 1.1.1.23). Catalysed by histidinol dehydrogenase: hisD.
- L-Glutamyl-tRNA(Glu) <=> (S)-4-Amino-5-oxopentanoate. L-Glutamyl-tRNA(Glu) + NADPH + H+ <=> (S)-4-Amino-5-oxopentanoate + tRNA(Glu) + NADP+ (R04109, EC 1.2.1.70). Catalysed by glutamyl-tRNA reductase: hemA (ACSAZK_11970).
- 5-Aminolevulinate <=> Porphobilinogen. 2 5-Aminolevulinate <=> Porphobilinogen + 2 H2O (R00036, EC 4.2.1.24). Catalysed by porphobilinogen synthase: hemB (ACSAZK_11975).
- Porphobilinogen <=> Hydroxymethylbilane. 4 Porphobilinogen + H2O <=> Hydroxymethylbilane + 4 Ammonia (R00084, EC 2.5.1.61). Catalysed by hydroxymethylbilane synthase: hemC (ACSAZK_11985).
- 6,7-Dimethyl-8-(D-ribityl)lumazine <=> Riboflavin. 2 6,7-Dimethyl-8-(D-ribityl)lumazine <=> Riboflavin + 5-Amino-6-(1-D-ribitylamino)uracil (R00066, EC 2.5.1.9). Catalysed by riboflavin synthase: ribC (ACSAZK_04090).
- D-Mannose 6-phosphate <=> D-Mannose 1-phosphate (R01818, EC 5.4.2.8). Catalysed by phosphomannomutase / phosphoglucomutase: glmM (ACSAZK_11065).
- 4-Phospho-L-aspartate <=> L-Aspartate 4-semialdehyde. L-Aspartate 4-semialdehyde + Orthophosphate + NADP+ <=> 4-Phospho-L-aspartate + NADPH + H+ (R02291, EC 1.2.1.11). Catalysed by aspartate-semialdehyde dehydrogenase: asd (ACSAZK_11615).
- (2S,4S)-4-Hydroxy-2,3,4,5-tetrahydrodipicolinate <=> 2,3,4,5-Tetrahydrodipicolinate. 2,3,4,5-Tetrahydrodipicolinate + NAD+ + H2O <=> (2S,4S)-4-Hydroxy-2,3,4,5-tetrahydrodipicolinate + NADH + H+ (R04198, EC 1.17.1.8). Catalysed by 4-hydroxy-tetrahydrodipicolinate reductase: dapB (ACSAZK_09000).
- (2S,4S)-4-Hydroxy-2,3,4,5-tetrahydrodipicolinate <=> 2,3,4,5-Tetrahydrodipicolinate. 2,3,4,5-Tetrahydrodipicolinate + NADP+ + H2O <=> (2S,4S)-4-Hydroxy-2,3,4,5-tetrahydrodipicolinate + NADPH + H+ (R04199, EC 1.17.1.8). Catalysed by 4-hydroxy-tetrahydrodipicolinate reductase: dapB.
- L-Glutamine <=> Carbamoyl phosphate. 2 ATP + L-Glutamine + HCO3- + H2O <=> 2 ADP + Orthophosphate + L-Glutamate + Carbamoyl phosphate (R00575, EC 6.3.5.5). Catalysed by carbamoyl-phosphate synthase large subunit: carB (ACSAZK_17935); carbamoyl-phosphate synthase small subunit: carA (ACSAZK_17940).
- N-(L-Arginino)succinate <=> L-Arginine. N-(L-Arginino)succinate <=> Fumarate + L-Arginine (R01086, EC 4.3.2.1). Catalysed by argininosuccinate lyase: argH (ACSAZK_05655).
- L-Aspartate <=> beta-Alanine. L-Aspartate <=> beta-Alanine + CO2 (R00489, EC 4.1.1.11). Catalysed by tyrosine decarboxylase / aspartate 1-decarboxylase: mfnA (ACSAZK_10025).
- Phenylpyruvate <=> L-Phenylalanine. L-Phenylalanine + 2-Oxoglutarate <=> Phenylpyruvate + L-Glutamate (R00694, EC 2.6.1.9). Catalysed by histidinol-phosphate aminotransferase: hisC.
- Pyruvate <=> Phosphoenolpyruvate. ATP + Pyruvate <=> ADP + Phosphoenolpyruvate (R00200, EC 2.7.1.40). Catalysed by pyruvate kinase: pyk (ACSAZK_06435).
- Pyruvate <=> Acetyl-CoA. 2 Reduced ferredoxin + Acetyl-CoA + CO2 + 2 H+ <=> 2 Oxidized ferredoxin + Pyruvate + CoA (R01196, EC 1.2.7.1). Catalysed by pyruvate ferredoxin oxidoreductase alpha subunit: porA (ACSAZK_10155).
- Sinapyl alcohol <=> Syringyl lignin (R03919, EC 1.11.1.21). Catalysed by catalase-peroxidase: katG (ACSAZK_01100).
- L-Tyrosine <=> 3-(4-Hydroxyphenyl)pyruvate. L-Tyrosine + 2-Oxoglutarate <=> 3-(4-Hydroxyphenyl)pyruvate + L-Glutamate (R00734, EC 2.6.1.9). Catalysed by histidinol-phosphate aminotransferase: hisC.
- L-Tyrosine <=> Tyramine. L-Tyrosine <=> Tyramine + CO2 (R00736, EC 4.1.1.25). Catalysed by tyrosine decarboxylase / aspartate 1-decarboxylase: mfnA.
- Coniferyl alcohol <=> Guaiacyl lignin (R02596, EC 1.11.1.21). Catalysed by catalase-peroxidase: katG.
- 4-Coumaryl alcohol <=> p-Hydroxyphenyl lignin (R04007, EC 1.11.1.21). Catalysed by catalase-peroxidase: katG.
- Menaquinone <=> Menaquinol. Menaquinone + H+ + NADH <=> Menaquinol + NAD+ (R02964, EC 1.6.5.2). Catalysed by NAD(P)H dehydrogenase (quinone): wrbA (ACSAZK_05375).
- Phylloquinol <=> Phylloquinone. Phylloquinone + NADH + H+ <=> Phylloquinol + NAD+ (R03816, EC 1.6.5.2). Catalysed by NAD(P)H dehydrogenase (quinone): wrbA.
- L-Glutamate <=> L-Glutamyl 5-phosphate. ATP + L-Glutamate <=> ADP + L-Glutamyl 5-phosphate (R00239, EC 2.7.2.11). Catalysed by glutamate 5-kinase: proB (ACSAZK_07175).
- N-Acetyl-L-glutamate <=> N-Acetyl-L-glutamate 5-phosphate. ATP + N-Acetyl-L-glutamate <=> ADP + N-Acetyl-L-glutamate 5-phosphate (R02649, EC 2.7.2.8). Catalysed by acetylglutamate kinase: argB (ACSAZK_09350).
- 3-Phospho-D-glycerate <=> 3-Phosphonooxypyruvate. 3-Phospho-D-glycerate + NAD+ <=> 3-Phosphonooxypyruvate + NADH + H+ (R01513, EC 1.1.1.95). Catalysed by D-3-phosphoglycerate dehydrogenase / 2-oxoglutarate reductase: serA (ACSAZK_12030).
- L-Serine <=> O-Phospho-L-serine. O-Phospho-L-serine + H2O <=> L-Serine + Orthophosphate (R00582, EC 3.1.3.3). Catalysed by phosphoserine phosphatase: serB (ACSAZK_08740).
- 2-Phospho-D-glycerate <=> 3-Phospho-D-glycerate (R01518, EC 5.4.2.12). Catalysed by 2,3-bisphosphoglycerate-independent phosphoglycerate mutase: ACSAZK_10600.
- Ammonia <=> L-Glutamine. L-Glutamine + H2O <=> L-Glutamate + Ammonia (R00256, EC 6.3.5.5). Catalysed by carbamoyl-phosphate synthase large subunit: carB; carbamoyl-phosphate synthase small subunit: carA.
- N-Acetyl-L-glutamate 5-semialdehyde <=> N-Acetyl-L-glutamate 5-phosphate. N-Acetyl-L-glutamate 5-semialdehyde + Orthophosphate + NADP+ <=> N-Acetyl-L-glutamate 5-phosphate + NADPH + H+ (R03443, EC 1.2.1.38). Catalysed by N-acetyl-gamma-glutamyl-phosphate reductase: argC (ACSAZK_14515).
- D-Glyceraldehyde 3-phosphate <=> Glycerone phosphate (R01015, EC 5.3.1.1). Catalysed by triosephosphate isomerase (TIM): tpiA (ACSAZK_09760).
- D-Fructose 6-phosphate <=> D-Fructose 1,6-bisphosphate. D-Fructose 1,6-bisphosphate + H2O <=> D-Fructose 6-phosphate + Orthophosphate (R00762, EC 3.1.3.11). Catalysed by fructose-1,6-bisphosphatase II: glpX (ACSAZK_14340).
- Sirohydrochlorin <=> Nickel-sirohydrochlorin. Sirohydrochlorin + Nickel(2+) <=> Nickel-sirohydrochlorin + 2 H+ (R11626, EC 4.99.1.11). Catalysed by sirohydrochlorin cobalto/nickelchelatase: cfbA (ACSAZK_05145), cfbA (ACSAZK_05150).
- Agmatine <=> Putrescine. Agmatine + H2O <=> Putrescine + Urea (R01157, EC 3.5.3.11). Catalysed by agmatinase: speB (ACSAZK_07615).
- D-Glucose 1-phosphate <=> alpha-D-Glucose 6-phosphate (R00959, EC 5.4.2.2). Catalysed by phosphomannomutase / phosphoglucomutase: glmM.
- D-Glucose 1-phosphate <=> D-Glucose 6-phosphate (R08639, EC 5.4.2.2). Catalysed by phosphomannomutase / phosphoglucomutase: glmM.
- IMP <=> 1-(5'-Phosphoribosyl)-5-formamido-4-imidazolecarboxamide. IMP + H2O <=> 1-(5'-Phosphoribosyl)-5-formamido-4-imidazolecarboxamide (R01127, EC 3.5.4.10). Catalysed by phosphoribosylaminoimidazolecarboxamide formyltransferase / IMP cyclohydrolase: purH (ACSAZK_07530).
- Xanthosine 5'-phosphate <=> Xanthosine. Xanthosine 5'-phosphate + H2O <=> Xanthosine + Orthophosphate (R02719, EC 3.1.3.5). Catalysed by 5'/3'-nucleotidase: surE (ACSAZK_10475).
- 5-Phosphoribosylamine <=> 5-Phospho-alpha-D-ribose 1-diphosphate. 5-Phosphoribosylamine + Diphosphate + L-Glutamate <=> L-Glutamine + 5-Phospho-alpha-D-ribose 1-diphosphate + H2O (R01072, EC 2.4.2.14). Catalysed by amidophosphoribosyltransferase: purF (ACSAZK_14755).
- 5'-Phosphoribosyl-N-formylglycinamide <=> 2-(Formamido)-N1-(5'-phosphoribosyl)acetamidine. ATP + 5'-Phosphoribosyl-N-formylglycinamide + L-Glutamine + H2O <=> ADP + Orthophosphate + 2-(Formamido)-N1-(5'-phosphoribosyl)acetamidine + L-Glutamate (R04463, EC 6.3.5.3). Catalysed by phosphoribosylformylglycinamidine synthase subunit PurL: purL (ACSAZK_07395).
- 2-(Formamido)-N1-(5'-phosphoribosyl)acetamidine <=> Aminoimidazole ribotide. ATP + 2-(Formamido)-N1-(5'-phosphoribosyl)acetamidine <=> ADP + Orthophosphate + Aminoimidazole ribotide (R04208, EC 6.3.3.1). Catalysed by phosphoribosylformylglycinamidine cyclo-ligase: purM (ACSAZK_10590).
- 1-(5'-Phosphoribosyl)-5-amino-4-imidazolecarboxamide <=> 1-(5'-Phosphoribosyl)-5-formamido-4-imidazolecarboxamide. 10-Formyltetrahydrofolate + 1-(5'-Phosphoribosyl)-5-amino-4-imidazolecarboxamide <=> Tetrahydrofolate + 1-(5'-Phosphoribosyl)-5-formamido-4-imidazolecarboxamide (R04560, EC 2.1.2.3). Catalysed by phosphoribosylaminoimidazolecarboxamide formyltransferase / IMP cyclohydrolase: purH.

Other genes on the map
- ppdK (ACSAZK_12105): pyruvate, orthophosphate dikinase [K01006; EC 2.7.9.1]

Modules complete in this genome
- C5 isoprenoid biosynthesis, mevalonate pathway, archaea (M00849)
- Heme biosynthesis, archaea, siroheme => heme (M00847)
